Path2Models BMID000000140863: D-Alanine metabolism
Organism: Dichelobacter nodosus (strain VCS1703A)
2 reactions and 4 genes.
The model assigns no subsystems; reactions are grouped by the KEGG pathway of their KEGG reaction, so a group may be only a fragment of its pathway. Arrows are two-way because the pipeline did not curate directions.

1. D-alanine:D-alanine ligase (ADP-forming) (MNXR614_i), EC 6.3.2.4
   H(+) + D-alanyl-D-alanine + ADP + phosphate ⇌ 2 D-alanine zwitterion + ATP  (intracellular)
   Genes: DNO_RS04820 [DNO_0979] or MetaCyc_GHHS_976_MONOMER
   KEGG R01150

2. alanine racemase (MNXR626_i), EC 5.1.1.1
   D-alanine zwitterion ⇌ L-alanine zwitterion  (intracellular)
   Genes: alr [DNO_0325] or MetaCyc_GHHS_325_MONOMER
   KEGG R00401

Genes: DNO_RS04820, MetaCyc_GHHS_976_MONOMER, alr, MetaCyc_GHHS_325_MONOMER